One subsystem of Gut microbiome atlas model msp_1241, a genome-scale metabolic model of Alistipes sp. Zagget8 (metagenomic species pangenome msp_1241): 5 reactions.
The model file names no subsystems; reactions are grouped by the subsystem or pathway that their identifiers have in BiGG, VMH, KEGG or MetaCyc, so a group may be only a fragment of its pathway.

- H2O + GTP => Formamidopyrimidine nucleoside triphosphate in the cytosol. GTP 7,8-8,9-dihydrolase (EC 3.5.4.16), no gene assigned.
- H2O + Formamidopyrimidine nucleoside triphosphate <=> Formate + H+ + 2,5-Diaminopyrimidine nucleoside triphosphate in the cytosol. Formamidopyrimidine nucleoside triphosphate 7,8-8,9-dihydrolase (EC 3.5.4.16), no gene assigned.
- 2,5-Diaminopyrimidine nucleoside triphosphate <=> 2,5-Diamino-6-(5'-triphosphoryl-3',4'-trihydroxy-2'-oxopentyl)- amino-4-oxopyrimidine in the cytosol. GTP 7,8-8,9-dihydrolase (EC 3.5.4.16, 6.-.-.-), no gene assigned.
- 2,5-Diamino-6-(5'-triphosphoryl-3',4'-trihydroxy-2'-oxopentyl)- amino-4-oxopyrimidine => H2O + 7,8-Dihydroneopterin 3'-triphosphate in the cytosol. 2-Amino-4-hydroxy-6-(erythro-1,2,3-trihydroxypropyl) (EC 3.5.4.16), no gene assigned.
- 3 H2O + 7,8-Dihydroneopterin 3'-triphosphate => 3 Phosphate + 3 H+ + Dihydroneopterin in the cytosol. 2-Amino-4-hydroxy-6-(erythro-1,2,3-trihydroxypropyl) (EC 3.1.3.1), no gene assigned.

Subsystem: Folate biosynthesis